One subsystem of Model Exported from COBRA Toolbox (emilpaulitz/PCM), a genome-scale metabolic model of an organism or community that the file does not name: 6 reactions and 2 genes.

1. violaxanthin-neoxanthin isomerase (epoxide-opening), EC 5.3.99.9
   Violaxanthin + 0.44695 prot_standard => neoxanthin  (chloroplast)
   Rhea 10128, 10129; KEGG R06948; MetaNetX MNXR145778

2. violaxanthin-neoxanthin isomerase (epoxide-opening) (reversible), EC 5.3.99.9
   neoxanthin + 0.44695 prot_standard => Violaxanthin  (chloroplast)
   Rhea 10128, 10129; KEGG R06948; MetaNetX MNXR145778

3. rxn04758, EC 1.14.15.24
   neoxanthin + 10.2201 prot_G01090 => 9'-cis-Neoxanthin  (chloroplast)
   Genes: ATIshikawa_4G33200
   KEGG R06949; MetaNetX MNXR110672

4. R06949 (reversible), EC 1.14.15.24
   9'-cis-Neoxanthin + 10.2201 prot_G01090 => neoxanthin  (chloroplast)
   Genes: ATIshikawa_4G33200
   KEGG R06949; MetaNetX MNXR110672

5. rxn04758, EC 1.14.15.24
   neoxanthin + 0.457422 prot_G01337 => 9'-cis-Neoxanthin  (chloroplast)
   Genes: ATIshikawa_5G51230
   KEGG R06949; MetaNetX MNXR110672

6. R06949 (reversible), EC 1.14.15.24
   9'-cis-Neoxanthin + 0.457422 prot_G01337 => neoxanthin  (chloroplast)
   Genes: ATIshikawa_5G51230
   KEGG R06949; MetaNetX MNXR110672

Genes: ATIshikawa_4G33200, ATIshikawa_5G51230

Subsystem: MetaCyc:neoxanthin biosynthesis